Transport in an organism or community that the file does not name
Subsystem of Psimiae_withATPM (gestrellaa/p_simiae_modeling), a genome-scale metabolic model of an organism or community that the file does not name. It holds 143 reactions and 166 genes.
The model file names no subsystems; reactions are grouped by the subsystem or pathway that their identifiers have in BiGG, VMH, KEGG or MetaCyc, so a group may be only a fragment of its pathway.

- H+ [extracellular space] + Fumarate [extracellular space] -> H+ [cytosol] + Fumarate [cytosol]. Transport of dicarboxylates, extracellular (EC 2.A.56.-.-), encoded by (psimiae_utrecht_RASTtk.CDS.3450 and psimiae_utrecht_RASTtk.CDS.2962) or psimiae_utrecht_RASTtk.CDS.2993 or (psimiae_utrecht_RASTtk.CDS.4266 and psimiae_utrecht_RASTtk.CDS.1873 and psimiae_utrecht_RASTtk.CDS.2307). MetaNetX MNXR99713.
- Fumarate [extracellular space] <-> Fumarate [cytosol]. Transport_cpd00106_e0, no gene assigned.
- H+ [extracellular space] + Nitrite [extracellular space] <-> H+ [cytosol] + Nitrite [cytosol]. nitrite transport in via proton symport, reversible, encoded by psimiae_utrecht_RASTtk.CDS.3127 or psimiae_utrecht_RASTtk.CDS.4158 or psimiae_utrecht_RASTtk.CDS.3128. MetaNetX MNXR101984.
- H2O [cytosol] + ATP [cytosol] + Phosphate [extracellular space] -> ADP [cytosol] + 2 Phosphate [cytosol] + H+ [cytosol]. phosphate-transporting ATPase (EC 3.6.3.27, 7.3.2.1), encoded by (psimiae_utrecht_RASTtk.CDS.2840 and psimiae_utrecht_RASTtk.CDS.5582) or (psimiae_utrecht_RASTtk.CDS.2839 and psimiae_utrecht_RASTtk.CDS.5581) or (psimiae_utrecht_RASTtk.CDS.5579 and psimiae_utrecht_RASTtk.CDS.2837) or (psimiae_utrecht_RASTtk.CDS.2639 and psimiae_utrecht_RASTtk.CDS.5546) or (psimiae_utrecht_RASTtk.CDS.5580 and psimiae_utrecht_RASTtk.CDS.2838). MetaNetX MNXR102870.
- D-Glucose [extracellular space] + Phosphoenolpyruvate [cytosol] -> Pyruvate [cytosol] + D-glucose-6-phosphate [cytosol]. D-glucose transport via PEP:Pyr PTS, encoded by (psimiae_utrecht_RASTtk.CDS.786 and psimiae_utrecht_RASTtk.CDS.4561 and psimiae_utrecht_RASTtk.CDS.4568) or (psimiae_utrecht_RASTtk.CDS.786 and psimiae_utrecht_RASTtk.CDS.4561 and psimiae_utrecht_RASTtk.CDS.4568) or psimiae_utrecht_RASTtk.CDS.4568. MetaNetX MNXR100237.
- Phosphoenolpyruvate [cytosol] + Salicin [extracellular space] <-> Pyruvate [cytosol] + Salicin-6P [cytosol]. salicin transport via PEP:Pyr PTS, encoded by psimiae_utrecht_RASTtk.CDS.786 and psimiae_utrecht_RASTtk.CDS.4561 and psimiae_utrecht_RASTtk.CDS.4568. MetaNetX MNXR104266.
- Phosphoenolpyruvate [cytosol] + GLUM [extracellular space] <-> Pyruvate [cytosol] + D-Glucosamine phosphate [cytosol]. D-glucosamine transport via PEP:Pyr PTS, encoded by psimiae_utrecht_RASTtk.CDS.786 and psimiae_utrecht_RASTtk.CDS.4561 and psimiae_utrecht_RASTtk.CDS.4568. MetaNetX MNXR100034.
- Phosphoenolpyruvate [cytosol] + Dulcose [extracellular space] <-> Pyruvate [cytosol] + Galactitol 1-phosphate [cytosol]. Galactitol transport via PEP:Pyr PTS, encoded by psimiae_utrecht_RASTtk.CDS.786 and psimiae_utrecht_RASTtk.CDS.4561 and psimiae_utrecht_RASTtk.CDS.4568. MetaNetX MNXR100018.
- Phosphoenolpyruvate [cytosol] + D-Mannose [extracellular space] <-> Pyruvate [cytosol] + D-mannose-6-phosphate [cytosol]. D-mannose transport via PEP:Pyr PTS, encoded by psimiae_utrecht_RASTtk.CDS.786 and psimiae_utrecht_RASTtk.CDS.4561 and psimiae_utrecht_RASTtk.CDS.4568. MetaNetX MNXR138580.
- Pyruvate [extracellular space] <-> Pyruvate [cytosol]. Transport_cpd00020_e0, no gene assigned.
- D-glucose-6-phosphate [extracellular space] <-> D-glucose-6-phosphate [cytosol]. Transport_cpd00079_e0, no gene assigned.
- H+ [extracellular space] + Nitrate [extracellular space] -> H+ [cytosol] + Nitrate [cytosol]. nitrate transport in via proton symport, encoded by psimiae_utrecht_RASTtk.CDS.4158 or psimiae_utrecht_RASTtk.CDS.3127 or psimiae_utrecht_RASTtk.CDS.3128. MetaNetX MNXR101993.
- 3 H+ [extracellular space] + Nitrate [cytosol] + Cytochrome-C-red [cytosol] -> H2O [cytosol] + Nitrite [cytosol] + Cytochrome-C-ox [cytosol]. Nitrate reductase cytochrome-c type (2 protons translocated), encoded by psimiae_utrecht_RASTtk.CDS.3126 or psimiae_utrecht_RASTtk.CDS.3124 or psimiae_utrecht_RASTtk.CDS.3123 or psimiae_utrecht_RASTtk.CDS.3125 or psimiae_utrecht_RASTtk.CDS.2925 or psimiae_utrecht_RASTtk.CDS.2927 or psimiae_utrecht_RASTtk.CDS.2926. MetaNetX MNXR137933.
- Phosphate [extracellular space] + 3 Na+ [extracellular space] -> Phosphate [cytosol] + 3 Na+ [cytosol]. phosphate transport in/out via three Na+ symporter (EC 2.A.58.-.-), encoded by psimiae_utrecht_RASTtk.CDS.103. MetaNetX MNXR102874.
- H+ [extracellular space] + 4-Hydroxybenzoate [extracellular space] <-> H+ [cytosol] + 4-Hydroxybenzoate [cytosol]. 4-Hydroxybenzoate transport via proton symport, encoded by psimiae_utrecht_RASTtk.CDS.1001 and psimiae_utrecht_RASTtk.CDS.1336 and psimiae_utrecht_RASTtk.CDS.2048. MetaNetX MNXR105109.
- 4-Hydroxybenzoate [extracellular space] <-> 4-Hydroxybenzoate [cytosol]. Transport_cpd00136_e0, no gene assigned.
- H2O [cytosol] + ATP [cytosol] + L-methionine R-oxide [extracellular space] -> ADP [cytosol] + Phosphate [cytosol] + H+ [cytosol] + L-methionine R-oxide [cytosol]. L-methionine R-oxide transport via ABC system, encoded by psimiae_utrecht_RASTtk.CDS.71 and psimiae_utrecht_RASTtk.CDS.72 and psimiae_utrecht_RASTtk.CDS.211 and psimiae_utrecht_RASTtk.CDS.198 and psimiae_utrecht_RASTtk.CDS.213. MetaNetX MNXR101487.
- H2O [cytosol] + ATP [cytosol] + Pb [cytosol] -> ADP [cytosol] + Phosphate [cytosol] + H+ [cytosol] + Pb [extracellular space]. Lead (Pb+2) ABC transporter, encoded by psimiae_utrecht_RASTtk.CDS.5355 and psimiae_utrecht_RASTtk.CDS.634. MetaNetX MNXR136339.
- PPi [cytosol] + H+ [cytosol] -> PPi [extracellular space] + H+ [extracellular space]. phosphate ABC transporter permease protein, encoded by psimiae_utrecht_RASTtk.CDS.1333 and psimiae_utrecht_RASTtk.CDS.4339. MetaNetX MNXR136581.
- H2O [cytosol] + ATP [cytosol] + Cd2+ [cytosol] -> ADP [cytosol] + Phosphate [cytosol] + H+ [cytosol] + Cd2+ [extracellular space]. Cadmium-translocating P-type ATPase (EC 3.6.3.3, 3.6.3.46), encoded by psimiae_utrecht_RASTtk.CDS.5355 and psimiae_utrecht_RASTtk.CDS.634. MetaNetX MNXR96495.
- L-Glutamate [extracellular space] + Na+ [extracellular space] <-> L-Glutamate [cytosol] + Na+ [cytosol]. Na+/glutamate symport, encoded by psimiae_utrecht_RASTtk.CDS.3778. MetaNetX MNXR100285.
- L-Glutamate [extracellular space] <-> L-Glutamate [cytosol]. Transport_cpd00023_e0, no gene assigned.
- H2O [cytosol] + ATP [cytosol] + Urea [extracellular space] -> ADP [cytosol] + Phosphate [cytosol] + H+ [cytosol] + Urea [cytosol]. Urea-ABC transport, encoded by (psimiae_utrecht_RASTtk.CDS.565 and psimiae_utrecht_RASTtk.CDS.2303) or (psimiae_utrecht_RASTtk.CDS.564 and psimiae_utrecht_RASTtk.CDS.2304) or (psimiae_utrecht_RASTtk.CDS.567 and psimiae_utrecht_RASTtk.CDS.2301) or (psimiae_utrecht_RASTtk.CDS.566 and psimiae_utrecht_RASTtk.CDS.2302) or (psimiae_utrecht_RASTtk.CDS.2300 and psimiae_utrecht_RASTtk.CDS.568). MetaNetX MNXR105155.
- H+ [extracellular space] + Cytidine [extracellular space] <-> H+ [cytosol] + Cytidine [cytosol]. Transport of cytidine, extracellular, encoded by psimiae_utrecht_RASTtk.CDS.3829. MetaNetX MNXR97044.
- Cytidine [extracellular space] <-> Cytidine [cytosol]. Transport_cpd00367_e0, no gene assigned.
- Ca2+ [cytosol] + H+ [extracellular space] <-> Ca2+ [extracellular space] + H+ [cytosol]. calcium transport in/out via proton antiporter (EC 2.A.19.-.-), encoded by psimiae_utrecht_RASTtk.CDS.645. MetaNetX MNXR96437.
- H+ [extracellular space] + Glycerol-3-phosphate [extracellular space] <-> H+ [cytosol] + Glycerol-3-phosphate [cytosol]. glycerol-3-phosphate transport in via proton symport, encoded by psimiae_utrecht_RASTtk.CDS.5435 and psimiae_utrecht_RASTtk.CDS.3406. MetaNetX MNXR100309.
- H2O [cytosol] + ATP [cytosol] + L-Leucine [extracellular space] -> ADP [cytosol] + Phosphate [cytosol] + H+ [cytosol] + L-Leucine [cytosol]. nonpolar-amino-acid-transporting ATPase (EC 3.6.3.22), encoded by psimiae_utrecht_RASTtk.CDS.4759 or psimiae_utrecht_RASTtk.CDS.3336 or psimiae_utrecht_RASTtk.CDS.1319 or psimiae_utrecht_RASTtk.CDS.1316 or psimiae_utrecht_RASTtk.CDS.1318 or psimiae_utrecht_RASTtk.CDS.1317 or psimiae_utrecht_RASTtk.CDS.3340 or psimiae_utrecht_RASTtk.CDS.1320. MetaNetX MNXR101054.
- L-Leucine [extracellular space] + H+ [extracellular space] <-> H+ [cytosol] + L-Leucine [cytosol]. Branched chain amino acid:H+ symporter (Leucine), no gene assigned. MetaNetX MNXR101055.
- L-Leucine [extracellular space] <-> L-Leucine [cytosol]. Transport_cpd00107_e0, no gene assigned.
- H2O [cytosol] + ATP [cytosol] + Cys-Gly [extracellular space] -> ADP [cytosol] + Phosphate [cytosol] + H+ [cytosol] + Cys-Gly [cytosol]. oligopeptide-transporting ATPase (EC 3.6.3.23), encoded by psimiae_utrecht_RASTtk.CDS.802 or psimiae_utrecht_RASTtk.CDS.805 or (psimiae_utrecht_RASTtk.CDS.803 and psimiae_utrecht_RASTtk.CDS.2209) or psimiae_utrecht_RASTtk.CDS.804 or (psimiae_utrecht_RASTtk.CDS.810 and psimiae_utrecht_RASTtk.CDS.809 and psimiae_utrecht_RASTtk.CDS.806 and psimiae_utrecht_RASTtk.CDS.2206 and psimiae_utrecht_RASTtk.CDS.808). MetaNetX MNXR96656.
- (R)-3-Hydroxybutanoate [extracellular space] <-> (R)-3-Hydroxybutanoate [cytosol]. transport of (r)-3-hydroxybutanoate [extraorganism-cytosol](passive), encoded by psimiae_utrecht_RASTtk.CDS.2414. MetaNetX MNXR131363.
- H2O [cytosol] + ATP [cytosol] + Ni2+ [extracellular space] -> ADP [cytosol] + Phosphate [cytosol] + H+ [cytosol] + Ni2+ [cytosol]. nickel transport via ABC system (EC 3.6.3.24), encoded by psimiae_utrecht_RASTtk.CDS.2207 or (psimiae_utrecht_RASTtk.CDS.2416 and psimiae_utrecht_RASTtk.CDS.1609 and psimiae_utrecht_RASTtk.CDS.2421) or (psimiae_utrecht_RASTtk.CDS.1607 and psimiae_utrecht_RASTtk.CDS.2208 and psimiae_utrecht_RASTtk.CDS.2417). Rhea 15558; MetaNetX MNXR101959.
- H2O [cytosol] + ATP [cytosol] + hexanesulfonate [extracellular space] -> ADP [cytosol] + Phosphate [cytosol] + H+ [cytosol] + hexanesulfonate [cytosol]. hexanesulfonate transport via ABC system, encoded by psimiae_utrecht_RASTtk.CDS.3188 or psimiae_utrecht_RASTtk.CDS.5396 or (psimiae_utrecht_RASTtk.CDS.5399 and psimiae_utrecht_RASTtk.CDS.3214) or psimiae_utrecht_RASTtk.CDS.5397. MetaNetX MNXR100620.
- Malonate [extracellular space] + Na+ [extracellular space] <-> Malonate [cytosol] + Na+ [cytosol]. transport of malonate [extraorganism-cytosol](secondary symport), encoded by psimiae_utrecht_RASTtk.CDS.5279 and psimiae_utrecht_RASTtk.CDS.5278. MetaNetX MNXR126589.
- H+ [extracellular space] + Palmitate [extracellular space] <-> H+ [cytosol] + Palmitate [cytosol]. Hexadecanoate transport via proton symport, encoded by psimiae_utrecht_RASTtk.CDS.3020 and psimiae_utrecht_RASTtk.CDS.3022 and psimiae_utrecht_RASTtk.CDS.3966. MetaNetX MNXR100583.
- H2O [cytosol] + ATP [cytosol] + Taurine [extracellular space] -> ADP [cytosol] + Phosphate [cytosol] + H+ [cytosol] + Taurine [cytosol]. ATP phosphohydrolase (taurine-importing) (EC 3.6.3.36), encoded by psimiae_utrecht_RASTtk.CDS.3188 or psimiae_utrecht_RASTtk.CDS.3750 or (psimiae_utrecht_RASTtk.CDS.229 and psimiae_utrecht_RASTtk.CDS.5404 and psimiae_utrecht_RASTtk.CDS.126 and psimiae_utrecht_RASTtk.CDS.3223) or (psimiae_utrecht_RASTtk.CDS.127 and psimiae_utrecht_RASTtk.CDS.228) or (psimiae_utrecht_RASTtk.CDS.227 and psimiae_utrecht_RASTtk.CDS.128).
- H2O [cytosol] + ATP [cytosol] + Spermidine [extracellular space] -> ADP [cytosol] + Phosphate [cytosol] + H+ [cytosol] + Spermidine [cytosol]. spermidine transport via ABC system (EC 3.6.3.31), encoded by (psimiae_utrecht_RASTtk.CDS.5388 and psimiae_utrecht_RASTtk.CDS.5387 and psimiae_utrecht_RASTtk.CDS.5386) or psimiae_utrecht_RASTtk.CDS.5108 or psimiae_utrecht_RASTtk.CDS.5107 or psimiae_utrecht_RASTtk.CDS.5109 or psimiae_utrecht_RASTtk.CDS.5110. MetaNetX MNXR104494.
- L-Serine [extracellular space] + H+ [extracellular space] <-> L-Serine [cytosol] + H+ [cytosol]. SERt2 (EC 2.A.42.-.-), encoded by psimiae_utrecht_RASTtk.CDS.2892 or (psimiae_utrecht_RASTtk.CDS.2979 and psimiae_utrecht_RASTtk.CDS.1009). MetaNetX MNXR104352.
- L-Serine [extracellular space] <-> L-Serine [cytosol]. Transport_cpd00054_e0, no gene assigned.
- H2O [cytosol] + ATP [cytosol] + D-Methionine [extracellular space] -> ADP [cytosol] + Phosphate [cytosol] + H+ [cytosol] + D-Methionine [cytosol]. D-methionine transport via ABC system (EC 7.4.2.j), encoded by psimiae_utrecht_RASTtk.CDS.71 and psimiae_utrecht_RASTtk.CDS.72 and psimiae_utrecht_RASTtk.CDS.211 and psimiae_utrecht_RASTtk.CDS.198 and psimiae_utrecht_RASTtk.CDS.213. MetaNetX MNXR101472.
- L-Aspartate [extracellular space] + H+ [extracellular space] <-> L-Aspartate [cytosol] + H+ [cytosol]. Aspartate-H+ symport, encoded by (psimiae_utrecht_RASTtk.CDS.95 and psimiae_utrecht_RASTtk.CDS.3778 and psimiae_utrecht_RASTtk.CDS.3775) or (psimiae_utrecht_RASTtk.CDS.95 and psimiae_utrecht_RASTtk.CDS.3775). MetaNetX MNXR96106.
- L-Aspartate [extracellular space] <-> L-Aspartate [cytosol]. Transport_cpd00041_e0, no gene assigned.
- H2O [cytosol] + ATP [cytosol] + Gly-Cys [extracellular space] -> ADP [cytosol] + Phosphate [cytosol] + H+ [cytosol] + Gly-Cys [cytosol]. Gly-Cys ABC transporters (EC 3.A.1.5.-), encoded by psimiae_utrecht_RASTtk.CDS.1608. MetaNetX MNXR137158.
- H2O [cytosol] + ATP [cytosol] + Putrescine [extracellular space] -> ADP [cytosol] + Phosphate [cytosol] + H+ [cytosol] + Putrescine [cytosol]. putrescine transport via ABC system (EC 3.6.3.31), encoded by (psimiae_utrecht_RASTtk.CDS.5388 and psimiae_utrecht_RASTtk.CDS.5387 and psimiae_utrecht_RASTtk.CDS.5386) or psimiae_utrecht_RASTtk.CDS.5108 or psimiae_utrecht_RASTtk.CDS.5107 or psimiae_utrecht_RASTtk.CDS.5109 or psimiae_utrecht_RASTtk.CDS.5110 or (psimiae_utrecht_RASTtk.CDS.2339 and psimiae_utrecht_RASTtk.CDS.5390 and psimiae_utrecht_RASTtk.CDS.5389). MetaNetX MNXR103338.
- Putrescine [extracellular space] <-> Putrescine [cytosol]. Transport_cpd00118_e0, no gene assigned.
- H+ [extracellular space] + Glucuronate [extracellular space] <-> H+ [cytosol] + Glucuronate [cytosol]. D-glucuronate transport via proton symport, reversible (EC 2.A.1.14.-), encoded by psimiae_utrecht_RASTtk.CDS.2935. MetaNetX MNXR123990.
- Glucuronate [extracellular space] <-> Glucuronate [cytosol]. Transport_cpd00164_e0, no gene assigned.
- H2O [cytosol] + ATP [cytosol] + 2 Citrate [extracellular space] + fe3 [extracellular space] -> ADP [cytosol] + Phosphate [cytosol] + H+ [cytosol] + 2 Citrate [cytosol] + fe3 [cytosol]. iron (III) dicitrate transport via ABC system, encoded by psimiae_utrecht_RASTtk.CDS.3598 or (psimiae_utrecht_RASTtk.CDS.3596 and psimiae_utrecht_RASTtk.CDS.1287) or psimiae_utrecht_RASTtk.CDS.3595. MetaNetX MNXR99538.
- Citrate [extracellular space] <-> Citrate [cytosol]. Transport_cpd00137_e0, no gene assigned.
- H2O [cytosol] + ATP [cytosol] + Heme [extracellular space] -> ADP [cytosol] + Phosphate [cytosol] + Heme [cytosol] + H+ [cytosol]. Heme transport via ABC system, encoded by psimiae_utrecht_RASTtk.CDS.1734 or psimiae_utrecht_RASTtk.CDS.1732 or psimiae_utrecht_RASTtk.CDS.1735 or psimiae_utrecht_RASTtk.CDS.1733. MetaNetX MNXR142131.
- H+ [extracellular space] + D-Alanine [extracellular space] <-> H+ [cytosol] + D-Alanine [cytosol]. D-alanine transport via proton symport (EC 2.A.3.1.-), encoded by psimiae_utrecht_RASTtk.CDS.2892 or psimiae_utrecht_RASTtk.CDS.2892. MetaNetX MNXR97135.
- D-Alanine [extracellular space] <-> D-Alanine [cytosol]. Transport_cpd00117_e0, no gene assigned.
- H2O [cytosol] + ATP [cytosol] + L-Aspartate [extracellular space] -> ADP [cytosol] + Phosphate [cytosol] + L-Aspartate [cytosol] + H+ [cytosol]. ATP phosphohydrolase (polar-amino-acid-importing) (EC 3.6.3.21), encoded by psimiae_utrecht_RASTtk.CDS.1109 or psimiae_utrecht_RASTtk.CDS.1111 or psimiae_utrecht_RASTtk.CDS.1110 or (psimiae_utrecht_RASTtk.CDS.1112 and psimiae_utrecht_RASTtk.CDS.5272). Rhea 29040; MetaNetX MNXR96103.
- H+ [extracellular space] + D-Galactonate [extracellular space] <-> H+ [cytosol] + D-Galactonate [cytosol]. D-galactonate transport via proton symport (periplasm), encoded by psimiae_utrecht_RASTtk.CDS.34. MetaNetX MNXR99960.
- H2O [cytosol] + ATP [cytosol] + Mg [extracellular space] -> ADP [cytosol] + Phosphate [cytosol] + H+ [cytosol] + Mg [cytosol]. Mg2+-importing ATPase (EC 3.6.3.2), no gene assigned. MetaNetX MNXR101505.
- H2O [cytosol] + ATP [cytosol] + L-Glutamate [extracellular space] -> ADP [cytosol] + Phosphate [cytosol] + L-Glutamate [cytosol] + H+ [cytosol]. ATP phosphohydrolase (polar-amino-acid-importing) (EC 3.6.3.21), encoded by psimiae_utrecht_RASTtk.CDS.1109 or psimiae_utrecht_RASTtk.CDS.1111 or psimiae_utrecht_RASTtk.CDS.1110 or (psimiae_utrecht_RASTtk.CDS.1112 and psimiae_utrecht_RASTtk.CDS.5272). MetaNetX MNXR100299.
- H2O [cytosol] + ATP [cytosol] + BET [extracellular space] -> ADP [cytosol] + Phosphate [cytosol] + H+ [cytosol] + BET [cytosol]. Glycine betaine transport via ABC system (EC 3.A.1.12.-), encoded by psimiae_utrecht_RASTtk.CDS.2146 or psimiae_utrecht_RASTtk.CDS.1767. MetaNetX MNXR100314.
- L-Tryptophan [extracellular space] + H+ [extracellular space] <-> L-Tryptophan [cytosol] + H+ [cytosol]. L-tryptophan transport in via proton symport (EC 2.A.3.1.-), encoded by psimiae_utrecht_RASTtk.CDS.4409 and psimiae_utrecht_RASTtk.CDS.4693. MetaNetX MNXR104950.
- L-Tryptophan [extracellular space] <-> L-Tryptophan [cytosol]. Transport_cpd00065_e0, no gene assigned.
- H2O [cytosol] + ATP [cytosol] + Sulfate [extracellular space] -> ADP [cytosol] + Phosphate [cytosol] + Sulfate [cytosol] + H+ [cytosol]. sulfate-transporting ATPase (EC 3.6.3.25), encoded by psimiae_utrecht_RASTtk.CDS.188 and psimiae_utrecht_RASTtk.CDS.185 and psimiae_utrecht_RASTtk.CDS.186 and psimiae_utrecht_RASTtk.CDS.187.
- Sulfate [extracellular space] + H+ [extracellular space] <-> Sulfate [cytosol] + H+ [cytosol]. sulfate transport in via proton symport (EC 2.A.53.-.-), encoded by psimiae_utrecht_RASTtk.CDS.4677 and psimiae_utrecht_RASTtk.CDS.26. MetaNetX MNXR104466.
- H+ [extracellular space] + Myristic acid [extracellular space] <-> H+ [cytosol] + Myristic acid [cytosol]. Tetradecanoate transport via proton symport, encoded by psimiae_utrecht_RASTtk.CDS.3020 and psimiae_utrecht_RASTtk.CDS.3022 and psimiae_utrecht_RASTtk.CDS.3966. MetaNetX MNXR136192.
- H2O [cytosol] + ATP [cytosol] + Phosphonate [extracellular space] -> ADP [cytosol] + Phosphate [cytosol] + H+ [cytosol] + Phosphonate [cytosol]. phosphonate-transporting ATPase (EC 7.3.2.2, 3.6.3.28), encoded by psimiae_utrecht_RASTtk.CDS.4222 and psimiae_utrecht_RASTtk.CDS.2099 and psimiae_utrecht_RASTtk.CDS.45 and psimiae_utrecht_RASTtk.CDS.1624. Rhea 18066; MetaNetX MNXR115563.
- Mn2+ [extracellular space] + H+ [extracellular space] -> Mn2+ [cytosol] + H+ [cytosol]. manganese transport in via proton symport (EC 2.A.55.-.-), encoded by psimiae_utrecht_RASTtk.CDS.2272. MetaNetX MNXR101681.
- H2O [cytosol] + ATP [cytosol] + L-Methionine S-oxide [extracellular space] -> ADP [cytosol] + Phosphate [cytosol] + H+ [cytosol] + L-Methionine S-oxide [cytosol]. L-methionine S-oxide transport via ABC system, encoded by psimiae_utrecht_RASTtk.CDS.71 and psimiae_utrecht_RASTtk.CDS.72 and psimiae_utrecht_RASTtk.CDS.211 and psimiae_utrecht_RASTtk.CDS.198 and psimiae_utrecht_RASTtk.CDS.213. MetaNetX MNXR101482.
- Cl- [cytosol] <-> Cl- [extracellular space]. chloride (Cl-1) transport via diffusion (extracellular to periplasm), encoded by psimiae_utrecht_RASTtk.CDS.2557 or psimiae_utrecht_RASTtk.CDS.2557. MetaNetX MNXR96797.
- H2O [cytosol] + ATP [cytosol] + Nitrate [extracellular space] -> ADP [cytosol] + Phosphate [cytosol] + H+ [cytosol] + Nitrate [cytosol]. nitrate-transporting ATPase (EC 3.6.3.26), encoded by psimiae_utrecht_RASTtk.CDS.3750. Rhea 13182; MetaNetX MNXR101991.
- H+ [extracellular space] + D-Malate [extracellular space] <-> H+ [cytosol] + D-Malate [cytosol]. D-malate transport in via proton symport, encoded by psimiae_utrecht_RASTtk.CDS.4266 and psimiae_utrecht_RASTtk.CDS.1873 and psimiae_utrecht_RASTtk.CDS.2307. MetaNetX MNXR101366.
- H2O [cytosol] + ATP [cytosol] + L-Cysteate [extracellular space] -> ADP [cytosol] + Phosphate [cytosol] + H+ [cytosol] + L-Cysteate [cytosol]. cysteate transport via ABC system, encoded by psimiae_utrecht_RASTtk.CDS.3188. MetaNetX MNXR101033.
- H2O [cytosol] + ATP [cytosol] + Fe(III)dicitrate [extracellular space] -> ADP [cytosol] + Phosphate [cytosol] + H+ [cytosol] + Fe(III)dicitrate [cytosol]. Fe(III)dicitrate-ABC transport (EC 3.6.3.34), encoded by psimiae_utrecht_RASTtk.CDS.3596 and psimiae_utrecht_RASTtk.CDS.3598 and psimiae_utrecht_RASTtk.CDS.1287. MetaNetX MNXR134806, MNXR115657.
- H2O [cytosol] + ATP [cytosol] + Carnitine [extracellular space] -> ADP [cytosol] + Phosphate [cytosol] + H+ [cytosol] + Carnitine [cytosol]. Carnitine-ABC transport, encoded by psimiae_utrecht_RASTtk.CDS.355 and psimiae_utrecht_RASTtk.CDS.5216. MetaNetX MNXR142133.
- Carnitine [extracellular space] <-> Carnitine [cytosol]. Transport_cpd00266_e0, no gene assigned.
- H2O [cytosol] + ATP [cytosol] + MOPS [extracellular space] -> ADP [cytosol] + Phosphate [cytosol] + H+ [cytosol] + MOPS [cytosol]. MOPS transport via ABC system, encoded by psimiae_utrecht_RASTtk.CDS.3188. MetaNetX MNXR101703.
- 0.5 O2 [cytosol] + 6 H+ [cytosol] + 2 Cytochrome c2+ [cytosol] -> H2O [cytosol] + 4 H+ [extracellular space] + 2 Cytochrome c3+ [cytosol]. cytochrome-c oxidase (H+/e- = 2) (EC 1.9.3.1), encoded by psimiae_utrecht_RASTtk.CDS.62 and psimiae_utrecht_RASTtk.CDS.61 and psimiae_utrecht_RASTtk.CDS.64. MetaNetX MNXR138190.
- H2O [cytosol] + ATP [cytosol] + L-Isoleucine [extracellular space] -> ADP [cytosol] + Phosphate [cytosol] + H+ [cytosol] + L-Isoleucine [cytosol]. nonpolar-amino-acid-transporting ATPase (EC 3.6.3.22), encoded by psimiae_utrecht_RASTtk.CDS.4759 or psimiae_utrecht_RASTtk.CDS.1319 or psimiae_utrecht_RASTtk.CDS.1316 or psimiae_utrecht_RASTtk.CDS.1318 or psimiae_utrecht_RASTtk.CDS.1317 or psimiae_utrecht_RASTtk.CDS.1320. MetaNetX MNXR100821.
- H+ [extracellular space] + L-Isoleucine [extracellular space] <-> H+ [cytosol] + L-Isoleucine [cytosol]. Branched chain amino acid:H+ symporter (Isoleucine), no gene assigned. MetaNetX MNXR100822.
- L-Isoleucine [extracellular space] <-> L-Isoleucine [cytosol]. Transport_cpd00322_e0, no gene assigned.
- H2O [cytosol] + ATP [cytosol] + Vitamin B12 [extracellular space] -> ADP [cytosol] + Phosphate [cytosol] + H+ [cytosol] + Vitamin B12 [cytosol]. Vitamin ABC transport, encoded by psimiae_utrecht_RASTtk.CDS.5004 and psimiae_utrecht_RASTtk.CDS.5003. MetaNetX MNXR125940.
- H2O [cytosol] + ATP [cytosol] + L-Glutamine [extracellular space] -> ADP [cytosol] + Phosphate [cytosol] + L-Glutamine [cytosol] + H+ [cytosol]. ATP phosphohydrolase (polar-amino-acid-importing) (EC 3.6.3.21, 7.4.2.1), encoded by psimiae_utrecht_RASTtk.CDS.5446. MetaNetX MNXR100258.
- L-Glutamine [extracellular space] <-> L-Glutamine [cytosol]. Transport_cpd00053_e0, no gene assigned.
- H+ [extracellular space] + ocdca [extracellular space] <-> H+ [cytosol] + ocdca [cytosol]. Octadecanoate transport via proton symport, encoded by psimiae_utrecht_RASTtk.CDS.3020 and psimiae_utrecht_RASTtk.CDS.3022 and psimiae_utrecht_RASTtk.CDS.3966. MetaNetX MNXR102142.
- H2O [cytosol] + ATP [cytosol] + L-Cystine [extracellular space] <-> ADP [cytosol] + Phosphate [cytosol] + H+ [cytosol] + L-Cystine [cytosol]. L-cystine transport via ABC system (EC 3.A.1.3.-), encoded by psimiae_utrecht_RASTtk.CDS.219 or psimiae_utrecht_RASTtk.CDS.220 or psimiae_utrecht_RASTtk.CDS.218. MetaNetX MNXR97003.
- H2O [cytosol] + ATP [cytosol] + Glycerol [extracellular space] -> ADP [cytosol] + Phosphate [cytosol] + H+ [cytosol] + Glycerol [cytosol]. TRANS-RXNAVI-26732, encoded by psimiae_utrecht_RASTtk.CDS.3228 or psimiae_utrecht_RASTtk.CDS.3231 or psimiae_utrecht_RASTtk.CDS.3230 or psimiae_utrecht_RASTtk.CDS.3226 or psimiae_utrecht_RASTtk.CDS.3229.
- L-Asparagine [extracellular space] + H+ [extracellular space] <-> H+ [cytosol] + L-Asparagine [cytosol]. L-asparagine transport in via proton symport, no gene assigned. MetaNetX MNXR96066.
- L-Asparagine [extracellular space] <-> L-Asparagine [cytosol]. Transport_cpd00132_e0, no gene assigned.
- H+ [extracellular space] + Folate [extracellular space] <-> Folate [cytosol] + H+ [cytosol]. folate transport via proton simport, no gene assigned. MetaNetX MNXR99612.
- H+ [extracellular space] + Riboflavin [extracellular space] <-> Riboflavin [cytosol] + H+ [cytosol]. riboflavin transport in via proton symport, no gene assigned. MetaNetX MNXR104030.
- Pyridoxal [extracellular space] <-> Pyridoxal [cytosol]. Pyridoxal transport, no gene assigned. MetaNetX MNXR103370.
- H+ [extracellular space] + Galactose [extracellular space] -> Galactose [cytosol] + H+ [cytosol]. D-galactose transport in via proton symport, no gene assigned. MetaNetX MNXR100026.
- Galactose [extracellular space] <-> Galactose [cytosol]. Transport_cpd00108_e0, no gene assigned.
- 2 H+ [extracellular space] + Itaconate [extracellular space] -> 2 H+ [cytosol] + Itaconate [cytosol]. Itaconate transport via proton symport, no gene assigned. MetaNetX MNXR137081.
- Itaconate [extracellular space] <-> Itaconate [cytosol]. Transport_cpd00380_e0, no gene assigned.
- H+ [extracellular space] + L-Inositol [extracellular space] -> H+ [cytosol] + L-Inositol [cytosol]. Myo-inositol transporter 1, no gene assigned. MetaNetX MNXR100841.
- L-Inositol [extracellular space] <-> L-Inositol [cytosol]. Transport_cpd00121_e0, no gene assigned.
- Anthranilate [cytosol] -> Anthranilate [extracellular space]. transport of 2-aminobenzoate [extraorganism-cytosol](passive), no gene assigned. MetaNetX MNXR95845.
- D-Glucose [extracellular space] <-> D-Glucose [cytosol]. Transport_cpd00027_e0, no gene assigned.
- D-Fructose [extracellular space] <-> D-Fructose [cytosol]. Transport_cpd00082_e0, no gene assigned.
- Sucrose [extracellular space] <-> Sucrose [cytosol]. Transport_cpd00076_e0, no gene assigned.
- L-Arabinose [extracellular space] <-> L-Arabinose [cytosol]. Transport_cpd00224_e0, no gene assigned.
- Maltose [extracellular space] <-> Maltose [cytosol]. Transport_cpd00179_e0, no gene assigned.
- Xylose [extracellular space] <-> Xylose [cytosol]. Transport_cpd00154_e0, no gene assigned.
- D-Ribose [extracellular space] <-> D-Ribose [cytosol]. Transport_cpd00105_e0, no gene assigned.
- 2-Oxoglutarate [extracellular space] <-> 2-Oxoglutarate [cytosol]. Transport_cpd00024_e0, no gene assigned.
- GLCN [extracellular space] <-> GLCN [cytosol]. Transport_cpd00222_e0, no gene assigned.
- D-Lactate [extracellular space] <-> D-Lactate [cytosol]. Transport_cpd00221_e0, no gene assigned.
- L-Lactate [extracellular space] <-> L-Lactate [cytosol]. Transport_cpd00159_e0, no gene assigned.
- Succinate [extracellular space] <-> Succinate [cytosol]. Transport_cpd00036_e0, no gene assigned.
- Formate [extracellular space] <-> Formate [cytosol]. Transport_cpd00047_e0, no gene assigned.
- Xylitol [extracellular space] <-> Xylitol [cytosol]. Transport_cpd00306_e0, no gene assigned.
- Glycolate [extracellular space] <-> Glycolate [cytosol]. Transport_cpd00139_e0, no gene assigned.
- D-Mannitol [extracellular space] <-> D-Mannitol [cytosol]. Transport_cpd00314_e0, no gene assigned.
- D-Galacturonate [extracellular space] <-> D-Galacturonate [cytosol]. Transport_cpd00280_e0, no gene assigned.
- Oxalate [extracellular space] <-> Oxalate [cytosol]. Transport_cpd00180_e0, no gene assigned.
- Ethanol [extracellular space] <-> Ethanol [cytosol]. Transport_cpd00363_e0, no gene assigned.
- L-Malate [extracellular space] <-> L-Malate [cytosol]. Transport_cpd00130_e0, no gene assigned.
- TRHL [extracellular space] <-> TRHL [cytosol]. Transport_cpd00794_e0, no gene assigned.
- L-Arginine [extracellular space] <-> L-Arginine [cytosol]. Transport_cpd00051_e0, no gene assigned.
- L-Histidine [extracellular space] <-> L-Histidine [cytosol]. Transport_cpd00119_e0, no gene assigned.
- L-Lysine [extracellular space] <-> L-Lysine [cytosol]. Transport_cpd00039_e0, no gene assigned.
- L-Threonine [extracellular space] <-> L-Threonine [cytosol]. Transport_cpd00161_e0, no gene assigned.
- L-Cysteine [extracellular space] <-> L-Cysteine [cytosol]. Transport_cpd00084_e0, no gene assigned.
- Glycine [extracellular space] <-> Glycine [cytosol]. Transport_cpd00033_e0, no gene assigned.
- L-Proline [extracellular space] <-> L-Proline [cytosol]. Transport_cpd00129_e0, no gene assigned.
- L-Alanine [extracellular space] <-> L-Alanine [cytosol]. Transport_cpd00035_e0, no gene assigned.
- L-Valine [extracellular space] <-> L-Valine [cytosol]. Transport_cpd00156_e0, no gene assigned.
- L-Methionine [extracellular space] <-> L-Methionine [cytosol]. Transport_cpd00060_e0, no gene assigned.
- L-Phenylalanine [extracellular space] <-> L-Phenylalanine [cytosol]. Transport_cpd00066_e0, no gene assigned.
- L-Tyrosine [extracellular space] <-> L-Tyrosine [cytosol]. Transport_cpd00069_e0, no gene assigned.
- D-Serine [extracellular space] <-> D-Serine [cytosol]. Transport_cpd00550_e0, no gene assigned.
- gly-glu-L [extracellular space] <-> gly-glu-L [cytosol]. Transport_cpd11592_e0, no gene assigned.
- Citrulline [extracellular space] <-> Citrulline [cytosol]. Transport_cpd00274_e0, no gene assigned.
- N-Acetyl-D-glucosamine [extracellular space] <-> N-Acetyl-D-glucosamine [cytosol]. Transport_cpd00122_e0, no gene assigned.
- Adenosine [extracellular space] <-> Adenosine [cytosol]. Transport_cpd00182_e0, no gene assigned.
- Adenine [extracellular space] <-> Adenine [cytosol]. Transport_cpd00128_e0, no gene assigned.
- Uridine [extracellular space] <-> Uridine [cytosol]. Transport_cpd00249_e0, no gene assigned.
- Inosine [extracellular space] <-> Inosine [cytosol]. Transport_cpd00246_e0, no gene assigned.
- Thymine [extracellular space] <-> Thymine [cytosol]. Transport_cpd00151_e0, no gene assigned.
- Cytosine [extracellular space] <-> Cytosine [cytosol]. Transport_cpd00307_e0, no gene assigned.
- octanoate [extracellular space] <-> octanoate [cytosol]. Transport_cpd03846_e0, no gene assigned.
- Butyrate [extracellular space] <-> Butyrate [cytosol]. Transport_cpd00211_e0, no gene assigned.
- H2O [cytosol] + ATP [cytosol] + Cu2+ [cytosol] -> ADP [cytosol] + Phosphate [cytosol] + Cu2+ [extracellular space] + H+ [cytosol]. Copper-transporting ATPase (EC 3.6.3.4, 3.6.3.-), encoded by psimiae_utrecht_RASTtk.CDS.4117 and psimiae_utrecht_RASTtk.CDS.634 and psimiae_utrecht_RASTtk.CDS.5355. MetaNetX MNXR96950.
- H2O [cytosol] + ATP [cytosol] + Cu2+ [extracellular space] -> ADP [cytosol] + Phosphate [cytosol] + Cu2+ [cytosol] + H+ [cytosol]. Copper transport via ABC system, encoded by psimiae_utrecht_RASTtk.CDS.4117 and psimiae_utrecht_RASTtk.CDS.5355 and psimiae_utrecht_RASTtk.CDS.634. MetaNetX MNXR96952.

Genes: psimiae_utrecht_RASTtk.CDS.3450, psimiae_utrecht_RASTtk.CDS.2962, psimiae_utrecht_RASTtk.CDS.2993, psimiae_utrecht_RASTtk.CDS.4266, psimiae_utrecht_RASTtk.CDS.1873, psimiae_utrecht_RASTtk.CDS.2307, psimiae_utrecht_RASTtk.CDS.3127, psimiae_utrecht_RASTtk.CDS.4158, psimiae_utrecht_RASTtk.CDS.3128, psimiae_utrecht_RASTtk.CDS.2840, psimiae_utrecht_RASTtk.CDS.5582, psimiae_utrecht_RASTtk.CDS.2839, psimiae_utrecht_RASTtk.CDS.5581, psimiae_utrecht_RASTtk.CDS.5579, psimiae_utrecht_RASTtk.CDS.2837, psimiae_utrecht_RASTtk.CDS.2639, psimiae_utrecht_RASTtk.CDS.5546, psimiae_utrecht_RASTtk.CDS.5580, psimiae_utrecht_RASTtk.CDS.2838, psimiae_utrecht_RASTtk.CDS.4117, psimiae_utrecht_RASTtk.CDS.634, psimiae_utrecht_RASTtk.CDS.5355, psimiae_utrecht_RASTtk.CDS.786, psimiae_utrecht_RASTtk.CDS.4561, psimiae_utrecht_RASTtk.CDS.4568, psimiae_utrecht_RASTtk.CDS.103, psimiae_utrecht_RASTtk.CDS.3126, psimiae_utrecht_RASTtk.CDS.3124, psimiae_utrecht_RASTtk.CDS.3123, psimiae_utrecht_RASTtk.CDS.3125, psimiae_utrecht_RASTtk.CDS.2925, psimiae_utrecht_RASTtk.CDS.2927, psimiae_utrecht_RASTtk.CDS.2926, psimiae_utrecht_RASTtk.CDS.1001, psimiae_utrecht_RASTtk.CDS.1336, psimiae_utrecht_RASTtk.CDS.2048, psimiae_utrecht_RASTtk.CDS.71, psimiae_utrecht_RASTtk.CDS.72, psimiae_utrecht_RASTtk.CDS.211, psimiae_utrecht_RASTtk.CDS.198, psimiae_utrecht_RASTtk.CDS.213, psimiae_utrecht_RASTtk.CDS.1333, psimiae_utrecht_RASTtk.CDS.4339, psimiae_utrecht_RASTtk.CDS.3778, psimiae_utrecht_RASTtk.CDS.565, psimiae_utrecht_RASTtk.CDS.2303, psimiae_utrecht_RASTtk.CDS.564, psimiae_utrecht_RASTtk.CDS.2304, psimiae_utrecht_RASTtk.CDS.567, psimiae_utrecht_RASTtk.CDS.2301, psimiae_utrecht_RASTtk.CDS.566, psimiae_utrecht_RASTtk.CDS.2302, psimiae_utrecht_RASTtk.CDS.2300, psimiae_utrecht_RASTtk.CDS.568, psimiae_utrecht_RASTtk.CDS.3829, psimiae_utrecht_RASTtk.CDS.645, psimiae_utrecht_RASTtk.CDS.5435, psimiae_utrecht_RASTtk.CDS.3406, psimiae_utrecht_RASTtk.CDS.4759, psimiae_utrecht_RASTtk.CDS.3336, psimiae_utrecht_RASTtk.CDS.1319, psimiae_utrecht_RASTtk.CDS.1316, psimiae_utrecht_RASTtk.CDS.1318, psimiae_utrecht_RASTtk.CDS.1317, psimiae_utrecht_RASTtk.CDS.3340, psimiae_utrecht_RASTtk.CDS.1320, psimiae_utrecht_RASTtk.CDS.802, psimiae_utrecht_RASTtk.CDS.805, psimiae_utrecht_RASTtk.CDS.803, psimiae_utrecht_RASTtk.CDS.2209, psimiae_utrecht_RASTtk.CDS.804, psimiae_utrecht_RASTtk.CDS.810, psimiae_utrecht_RASTtk.CDS.809, psimiae_utrecht_RASTtk.CDS.806, psimiae_utrecht_RASTtk.CDS.2206, psimiae_utrecht_RASTtk.CDS.808, psimiae_utrecht_RASTtk.CDS.2414, psimiae_utrecht_RASTtk.CDS.2207, psimiae_utrecht_RASTtk.CDS.2416, psimiae_utrecht_RASTtk.CDS.1609, psimiae_utrecht_RASTtk.CDS.2421, psimiae_utrecht_RASTtk.CDS.1607, psimiae_utrecht_RASTtk.CDS.2208, psimiae_utrecht_RASTtk.CDS.2417, psimiae_utrecht_RASTtk.CDS.3188, psimiae_utrecht_RASTtk.CDS.5396, psimiae_utrecht_RASTtk.CDS.5399, psimiae_utrecht_RASTtk.CDS.3214, psimiae_utrecht_RASTtk.CDS.5397, psimiae_utrecht_RASTtk.CDS.5279, psimiae_utrecht_RASTtk.CDS.5278, psimiae_utrecht_RASTtk.CDS.3020, psimiae_utrecht_RASTtk.CDS.3022, psimiae_utrecht_RASTtk.CDS.3966, psimiae_utrecht_RASTtk.CDS.3750, psimiae_utrecht_RASTtk.CDS.229, psimiae_utrecht_RASTtk.CDS.5404, psimiae_utrecht_RASTtk.CDS.126, psimiae_utrecht_RASTtk.CDS.3223, psimiae_utrecht_RASTtk.CDS.127, psimiae_utrecht_RASTtk.CDS.228, psimiae_utrecht_RASTtk.CDS.227, psimiae_utrecht_RASTtk.CDS.128, psimiae_utrecht_RASTtk.CDS.5388, psimiae_utrecht_RASTtk.CDS.5387, psimiae_utrecht_RASTtk.CDS.5386, psimiae_utrecht_RASTtk.CDS.5108, psimiae_utrecht_RASTtk.CDS.5107, psimiae_utrecht_RASTtk.CDS.5109, psimiae_utrecht_RASTtk.CDS.5110, psimiae_utrecht_RASTtk.CDS.2892, psimiae_utrecht_RASTtk.CDS.2979, psimiae_utrecht_RASTtk.CDS.1009, psimiae_utrecht_RASTtk.CDS.95, psimiae_utrecht_RASTtk.CDS.3775, psimiae_utrecht_RASTtk.CDS.1608, psimiae_utrecht_RASTtk.CDS.2339, psimiae_utrecht_RASTtk.CDS.5390, psimiae_utrecht_RASTtk.CDS.5389, psimiae_utrecht_RASTtk.CDS.2935, psimiae_utrecht_RASTtk.CDS.3598, psimiae_utrecht_RASTtk.CDS.3596, psimiae_utrecht_RASTtk.CDS.1287, psimiae_utrecht_RASTtk.CDS.3595, psimiae_utrecht_RASTtk.CDS.1734, psimiae_utrecht_RASTtk.CDS.1732, psimiae_utrecht_RASTtk.CDS.1735, psimiae_utrecht_RASTtk.CDS.1733, psimiae_utrecht_RASTtk.CDS.1109, psimiae_utrecht_RASTtk.CDS.1111, psimiae_utrecht_RASTtk.CDS.1110, psimiae_utrecht_RASTtk.CDS.1112, psimiae_utrecht_RASTtk.CDS.5272, psimiae_utrecht_RASTtk.CDS.34, psimiae_utrecht_RASTtk.CDS.2146, psimiae_utrecht_RASTtk.CDS.1767, psimiae_utrecht_RASTtk.CDS.4409, psimiae_utrecht_RASTtk.CDS.4693, psimiae_utrecht_RASTtk.CDS.188, psimiae_utrecht_RASTtk.CDS.185, psimiae_utrecht_RASTtk.CDS.186, psimiae_utrecht_RASTtk.CDS.187, psimiae_utrecht_RASTtk.CDS.4222, psimiae_utrecht_RASTtk.CDS.2099, psimiae_utrecht_RASTtk.CDS.45, psimiae_utrecht_RASTtk.CDS.1624, psimiae_utrecht_RASTtk.CDS.2272, psimiae_utrecht_RASTtk.CDS.2557, psimiae_utrecht_RASTtk.CDS.355, psimiae_utrecht_RASTtk.CDS.5216, psimiae_utrecht_RASTtk.CDS.4677, psimiae_utrecht_RASTtk.CDS.26, psimiae_utrecht_RASTtk.CDS.62, psimiae_utrecht_RASTtk.CDS.61, psimiae_utrecht_RASTtk.CDS.64, psimiae_utrecht_RASTtk.CDS.5004, psimiae_utrecht_RASTtk.CDS.5003, psimiae_utrecht_RASTtk.CDS.5446, psimiae_utrecht_RASTtk.CDS.219, psimiae_utrecht_RASTtk.CDS.220, psimiae_utrecht_RASTtk.CDS.218, psimiae_utrecht_RASTtk.CDS.3228, psimiae_utrecht_RASTtk.CDS.3231, psimiae_utrecht_RASTtk.CDS.3230, psimiae_utrecht_RASTtk.CDS.3226, psimiae_utrecht_RASTtk.CDS.3229